Model Exported from COBRA Toolbox (segrelab/Prochlorococcus_Model): Glycerophospholipid metabolism
Organism: Prochlorococcus marinus subsp. pastoris str. CCMP1986
3 reactions and 2 genes.

1. CTP:phosphatidate cytidyltransferase (R01799)
   CTP + Phosphatidate PG → Diphosphate + CDP-diacylglycerol  (cytoplasm)
   Genes: COBRAProtein381 [PMM1085]

2. CDP-diacylglycerol:sn-glycerol-3-phosphate 3-phosphatidyltransferase (R01801)
   sn-Glycerol 3-phosphate + CDP-diacylglycerol → CMP + Phosphatidylglycerophosphate  (cytoplasm)
   Genes: COBRAProtein297 [PMM0798]

3. Phosphatidylglycerophosphate phosphohydrolase (R02029)
   H2O + Phosphatidylglycerophosphate → Orthophosphate + Phosphatidylglycerol  (cytoplasm)

Genes: COBRAProtein381, COBRAProtein297